Glucosinolate biosynthesis in Gluconobacter oxydans (strain 621H)
Subsystem of Path2Models BMID000000140867, a genome-scale metabolic model of Gluconobacter oxydans (strain 621H). It holds 4 reactions and 3 genes.
The model assigns no subsystems; reactions are grouped by the KEGG pathway of their KEGG reaction, so a group may be only a fragment of its pathway. Arrows are two-way because the pipeline did not curate directions.

reaction | equation | compartment | EC | gene rule | PMID
MNXR18258_i: L-methionine:2-oxo-acid aminotransferase | 4-methylthio-2-oxobutanoate + an L-amino acid <-> a 2-oxocarboxylate + L-methionine zwitterion | intracellular | 2.6.1.-, 2.6.1.88 | MetaCyc_GHB3_1101_MONOMER | -
MNXR32586_i: L-Valine:2-oxoglutarate aminotransferase | 3-methyl-2-oxobutanoate + L-glutamate <-> L-valine zwitterion + 2-oxoglutarate | intracellular | 2.6.1.42, 2.6.1.6 | GOX0450 or MetaCyc_GHB3_450_MONOMER | -
MNXR31743_i: L-Isoleucine:2-oxoglutarate aminotransferase | 2-oxoglutarate + L-isoleucine zwitterion <-> (S)-3-methyl-2-oxovalerate + L-glutamate | intracellular | 2.6.1.42, 2.6.1.67 | GOX0450 or MetaCyc_GHB3_450_MONOMER | -
MNXR31792_i: L-Leucine:2-oxoglutarate aminotransferase | 4-methyl-2-oxopentanoate + L-glutamate <-> L-leucine zwitterion + 2-oxoglutarate | intracellular | 2.6.1.42, 2.6.1.6, 2.6.1.67 | GOX0450 or MetaCyc_GHB3_450_MONOMER | -

Genes: GOX0450, MetaCyc_GHB3_450_MONOMER, MetaCyc_GHB3_1101_MONOMER